F_prausnitzii_A2165 (cumbof/muODE): L-asparagine biosynthesis III (tRNA-dependent)
Organism: an organism or community that the file does not name
6 reactions and 3 genes.

- H2O + L-Glutamine => L-Glutamate + NH3 in the cytosol. L-Glutamine amidohydrolase (EC 3.5.1.38, 3.5.1.1), encoded by CP022479_1_1787 or CP022479_1_859. KEGG R00256; MetaNetX MNXR100030.
- H2O + L-Asparagine => NH3 + L-Aspartate in the cytosol. L-Asparagine amidohydrolase (EC 3.5.1.38, 3.5.1.1), encoded by CP022479_1_1787 or CP022479_1_859. KEGG R00485; MetaNetX MNXR96056.
- L-Aspartate => NH3 + Fumarate in the cytosol. L-Aspartate ammonia-lyase (EC 3.5.1.38, 3.5.1.1), encoded by CP022479_1_1787 or CP022479_1_859. KEGG R00490; MetaNetX MNXR96099.
- ATP + L-Aspartate + tRNA(Asn) => PPi + H+ + AMP + Asp-tRNA(Asn) in the cytosol. L-Aspartate:tRNAAsn ligase (AMP-forming) (EC 6.1.1.23), encoded by CP022479_1_152. KEGG R03647; MetaNetX MNXR96102.
- ATP + L-Aspartate + tRNA(Asp) <=> PPi + H+ + AMP + L-Aspartyl-tRNA(Asp) in the cytosol. L-Aspartate:tRNA(Asp) ligase (AMP-forming) (EC 6.1.1.23), encoded by CP022479_1_152. KEGG R05577; MetaNetX MNXR96101.
- H2O + D-Glutamine => NH3 + D-Glutamate in the cytosol. D-Glutamine amidohydrolase (EC 3.5.1.38, 3.5.1.1), encoded by CP022479_1_1787 or CP022479_1_859. KEGG R01579; MetaNetX MNXR107063.

Genes: CP022479_1_1787, CP022479_1_859, CP022479_1_152